One subsystem of Lactobacillus harbinensis DSM 16991 (Tjmoutinho/Lactobacillus), a genome-scale metabolic model of Schleiferilactobacillus harbinensis DSM 16991: 7 reactions and 5 genes.
The model file names no subsystems; reactions are grouped by the subsystem or pathway that their identifiers have in BiGG, VMH, KEGG or MetaCyc, so a group may be only a fragment of its pathway.

- NAD + Glycerate <=> NADH + H+ + Tartronate semialdehyde in the cytosol. (R)-Glycerate:NAD+ oxidoreductase (EC 1.1.1.60), encoded by 1122147_._3_._peg_._2663 or 1122147_._3_._peg_._2663.
- NADP + Glycerate <=> NADPH + H+ + Tartronate semialdehyde in the cytosol. (R)-Glycerate:NADP+ oxidoreductase (EC 1.1.1.60), encoded by 1122147_._3_._peg_._2663 or 1122147_._3_._peg_._2663.
- NADP + Glycolate <=> NADPH + Glyoxalate + H+ in the cytosol. Glycolate:NADP+ oxidoreductase (EC 1.1.1.26, 1.1.1.79), encoded by 1122147_._3_._peg_._2855 and 1122147_._3_._peg_._2855.
- NAD + Glycolate <=> NADH + Glyoxalate + H+ in the cytosol. Glycolate:NAD+ oxidoreductase (EC 1.1.1.26, 1.1.1.29, 1.1.99.14), encoded by (1122147_._3_._peg_._2855 and 1122147_._3_._peg_._2855) or 1122147_._3_._peg_._2855.
- 4-Hydroxy-2-oxoglutarate <=> Pyruvate + Glyoxalate in the cytosol. 4-hydroxy-2-oxoglutarate glyoxylate-lyase (pyruvate-forming) (EC 4.1.3.16, 4.1.3.42), encoded by (1122147_._3_._peg_._2091 and 1122147_._3_._peg_._2091) or 1122147_._3_._peg_._2091.
- NAD + Glycine + Tetrahydrofolate <=> NADH + CO2 + NH3 + 5-10-Methylenetetrahydrofolate in the cytosol. glycine synthase (EC 1.4.4.2, 1.8.1.4, 2.1.2.10), encoded by 1122147_._3_._peg_._548.
- H+ + Hydroxypyruvate <=> CO2 + Glycolaldehyde in the cytosol. hydroxypyruvate carboxy-lyase (glycolaldehyde-forming) (EC 4.1.1.40), encoded by 1122147_._3_._peg_._1046.

Subsystem: Glyoxylate and dicarboxylate metabolism